Exchange and demand reactions in Desulfovibrio desulfuricans subsp desulfuricans DSM 642
Subsystem of EMBL GEMs Desulfovibrio desulfuricans subsp desulfuricans DSM 642, a genome-scale metabolic model of Desulfovibrio desulfuricans subsp desulfuricans DSM 642. It holds 141 reactions.

Boundary reactions, extracellular space, both ways: (S)-Propane-1,2-diol; H2O; H+; 2-Phosphoglycolate; L-Leucine; 3'-AMP; 3'-cmp; 3'-GMP; 3-Methylbutanoic acid; L-alanine-D-glutamate-meso-2,6-diaminoheptanedioate; 3'-UMP; 4-Hydroxybenzoate; L-Alanine; 4-Hydroxy-L-threonine; Chloride; 5-Dehydro-D-gluconate; 5-Methylthio-D-ribose; 4-Aminobutanoate; Acetaldehyde; Acetate; Choline; Phosphate; Ammonium; Adenine; 2-Oxoglutarate; L-Malate; L-Asparagine; D-Alanine; L-Glutamine; L-Threonine; N-Acetyl-D-glucosamine(anhydrous)N-Acetylmuramic acid; Fe3+; L-Lysine; L-Aspartate; L-Phenylalanine; Arsenite; Arsenate; Potassium; L-Proline; Methanol; R R 2 3 Butanediol; Butanol; Butyrate (n-C4:0); Benzoate; Calcium; 1,5-Diaminopentane; Catechol; Citrate; Magnesium; Mn2+; Co2+; Zinc; Succinate; Formate; Oxalate; CO2; Core oligosaccharide lipid A; Cu2+; O2; L-Glutamate; Diacetyl; Decanoate (n-C10:0); D-Lactate; D-Galacturonate; Hexadecanoate (n-C16:0); Ethanol; H2; Fe2+; Enterochelin; Fe-enterobactin; D-Galactonate; D-Galactarate; Reduced glutathione; D-Gluconate; D-Glucuronate; Glycerol 3-phosphate; D-Glyceraldehyde; Glycine betaine; Glycolate; Glycerol; Guanine; Hydrogen sulfide; Protoheme; L-Histidine; 4-Hydroxyphenylacetate; Hypoxanthine; Taurine; Indole 3 acetaldehyde; L-Idonate; L-Isoleucine; Myo-Inositol; KDO(2)-lipid IV(A); L-Lactate; Two linked disacharide pentapeptide murein units (uncrosslinked, middle of chain); Two disacharide linked murein units, pentapeptide crosslinked tetrapeptide (A2pm->D-ala) (middle of chain); Three disacharide linked murein units (pentapeptide crosslinked tetrapeptide (A2pm->D-ala) tetrapeptide corsslinked tetrapeptide (A2pm->D-ala)) (middle of chain); Two disacharide linked murein units, tetrapeptide corsslinked tetrapeptide (A2pm->D-ala) (middle of chain); Three disacharide linked murein units (tetrapeptide crosslinked tetrapeptide (A2pm->D-ala) & tetrapeptide corsslinked tetrapeptide (A2pm->D-ala)) (middle of chain); Two linked disacharide pentapeptide and tetrapeptide murein units (uncrosslinked, middle of chain); Two linked disacharide tetrapeptide murein units (uncrosslinked, middle of chain); Two linked disacharide tetrapeptide and tripeptide murein units (uncrosslinked, middle of chain); Two linked disacharide pentapeptide and tripeptide murein units (uncrosslinked, middle of chain); L-Methionine; Myo-Inositol hexakisphosphate; Molybdate; Methanesulfonate; NMN; Nitrite; N Ribosylnicotinamide C11H15N2O5; Nitrate; Nitric oxide; (O16 antigen)x4 core oligosaccharide lipid A; Octanoate (n-C8:0); Phenylacetic acid; Propionate (n-C3:0); L-Prolinylglycine; Pyruvate; Quinate; Sulfate; L-Tryptophan; L-Tyrosine; L-Valine; Spermidine; Urea; Salmochelin-S4-Fe-III; Salmochelin-S4; Shikimate; Sulfite; Sulfur; D-tartrate; Trimethylamine; Trimethylamine N-oxide; Toluene; Thiosulfate; Uracil.
Boundary reactions, cytosol, leaves the system: P-Cresol; 4-Hydroxy-benzyl alcohol; 5'-deoxyribose; Bis-molybdopterin guanine dinucleotide; Lipoate (protein bound); Siroheme.